Butanoate metabolism in Streptococcus mutans TCI 86
Subsystem of AGORA2 Streptococcus mutans TCI 86, a genome-scale metabolic model of Streptococcus mutans TCI 86, version 2.01. It holds 5 reactions and 9 genes.

1. acetolactate decarboxylase (ACLDC), EC 4.1.1.5
   (S)-2-Acetolactate + H+ -> (R)-Acetoin + CO2  (cytosol)
   Genes: K5I_RS0106255 or WP_002264614.1

2. acetoin dehydrogenase complex (ACTNDH), EC 2.3.1.190
   (R)-Acetoin + CoA + NAD+ <-> Acetaldehyde + Acetyl-CoA + H+ + NADH  (cytosol)
   Genes: K5I_RS0100565 and K5I_RS0100560 and K5I_RS0100570 and K5I_RS0100575

3. R R butanediol dehydrogenase (BTDD_RR), EC 1.1.1.4
   R R 2 3 Butanediol + NAD+ <-> (R)-Acetoin + H+ + NADH  (cytosol)
   Genes: K5I_RS0105875

4. acyl-CoA dehydrogenase (butanoyl-CoA) (ACOAD1), EC 1.3.8.1
   crotonoyl-CoA(4-) + H+ + NADH <-> Butanoyl-CoA + NAD+  (cytosol)
   Genes: K5I_RS0104195

5. succinate-semialdehyde dehydrogenase (NAD), reversible (SSALxr), EC 1.2.1.16, 1.2.1.24
   H2O + NAD+ + Succinic semialdehyde <-> 2 H+ + NADH + Succinate  (cytosol)
   Genes: K5I_RS0109200